A KEGG organism pathway
Organism: Xanthomonas prunicola (Prokaryotes > Bacteria > other Gammaproteobacteria > Xanthomonas) (part 6 of 8)
Genes are placed on KEGG's reference pathway by orthology. The organism may not use every step.

## Further reactions
  (R)-3-Hydroxybutanoyl-CoA <=> Poly-beta-hydroxybutyrate. n (R)-3-Hydroxybutanoyl-CoA <=> Poly-beta-hydroxybutyrate + n CoA (R04254, EC 2.3.1.304). Catalysed by poly[(R)-3-hydroxyalkanoate] polymerase subunit PhaC: MUG10_20315.
  Poly-beta-hydroxybutyrate <=> (R)-3-((R)-3-Hydroxybutanoyloxy)butanoate. Poly-beta-hydroxybutyrate + H2O <=> Poly[(R)-3-hydroxybutanoate]x + (R)-3-((R)-3-Hydroxybutanoyloxy)butanoate (R05118, EC 3.1.1.75). Catalysed by poly(3-hydroxybutyrate) depolymerase: MUG10_02715.
  Crotonoyl-CoA <=> Butanoyl-CoA. Butanoyl-CoA + NAD+ <=> Crotonoyl-CoA + NADH + H+ (R01171, EC 1.3.1.44). Catalysed by enoyl-[acyl-carrier protein] reductase / trans-2-enoyl-CoA reductase (NAD+): MUG10_09725.
  3-Oxopropanoate <=> beta-Alanine. L-Alanine + 3-Oxopropanoate <=> Pyruvate + beta-Alanine (R00907, EC 2.6.1.18). Catalysed by beta-alanine--pyruvate transaminase: MUG10_19245.
  Propanoyl-CoA <=> 2-Methylacetoacetyl-CoA. Propanoyl-CoA + Acetyl-CoA <=> CoA + 2-Methylacetoacetyl-CoA (R00927, EC 2.3.1.16). Catalysed by acetyl-CoA acyltransferase: MUG10_21860.
  Propanoyl-CoA <=> Enzyme N6-(S-propyldihydrolipoyl)lysine. Propanoyl-CoA + Enzyme N6-(dihydrolipoyl)lysine <=> CoA + Enzyme N6-(S-propyldihydrolipoyl)lysine (R10998, EC 2.3.1.168). Catalysed by 2-oxoisovalerate dehydrogenase E2 component (dihydrolipoyl transacylase): MUG10_08050.
  2,5-Dichloro-4-oxohex-2-enedioate <=> 2,5-Dichloro-carboxymethylenebut-2-en-4-olide. 2,5-Dichloro-carboxymethylenebut-2-en-4-olide + H2O <=> 2,5-Dichloro-4-oxohex-2-enedioate (R06835, EC 3.1.1.45). Catalysed by carboxymethylenebutenolidase: MUG10_18190.
  L-Glutamate <=> L-Glutamine. L-Glutamine + H2O <=> L-Glutamate + Ammonia (R00256, EC 6.3.5.5). Catalysed by carbamoyl-phosphate synthase large subunit: carB; carbamoyl-phosphate synthase small subunit: carA.
  2-Oxoglutaramate <=> 2-Oxoglutarate. 2-Oxoglutaramate + H2O <=> 2-Oxoglutarate + Ammonia (R00269, EC 3.5.1.3). Catalysed by omega-amidase: MUG10_19970.
  2-Oxoglutarate <=> L-Glutamate. 2 L-Glutamate + NADP+ <=> L-Glutamine + 2-Oxoglutarate + NADPH + H+ (R00114, EC 1.4.1.13). Catalysed by glutamate synthase (NADPH) large chain: gltB; glutamate synthase (NADPH) small chain: MUG10_10240.
  L-Glutamate <=> (S)-1-Pyrroline-5-carboxylate. (S)-1-Pyrroline-5-carboxylate + NAD+ + 2 H2O <=> L-Glutamate + NADH + H+ (R00707, EC 1.2.1.88). Catalysed by RHH-type transcriptional regulator, proline utilization regulon repressor / proline dehydrogenase / delta 1-pyrroline-5-carboxylate dehydrogenase: putA.
  2-Oxoglutarate <=> L-Glutamate. L-Glutamate + NAD+ + H2O <=> 2-Oxoglutarate + Ammonia + NADH + H+ (R00243, EC 1.4.1.2). Catalysed by glutamate dehydrogenase: MUG10_19180.
  Glyoxylate <=> Glycolate. Glycolate + NADP+ <=> Glyoxylate + NADPH + H+ (R00465, EC 1.1.1.79). Catalysed by glyoxylate/hydroxypyruvate/2-ketogluconate reductase: MUG10_18255.
  L-erythro-4-Hydroxyglutamate <=> L-1-Pyrroline-3-hydroxy-5-carboxylate. L-1-Pyrroline-3-hydroxy-5-carboxylate + NAD+ + 2 H2O <=> L-erythro-4-Hydroxyglutamate + NADH + H+ (R04444, EC 1.2.1.88). Catalysed by RHH-type transcriptional regulator, proline utilization regulon repressor / proline dehydrogenase / delta 1-pyrroline-5-carboxylate dehydrogenase: putA.
  L-erythro-4-Hydroxyglutamate <=> L-1-Pyrroline-3-hydroxy-5-carboxylate. L-1-Pyrroline-3-hydroxy-5-carboxylate + NADP+ + 2 H2O <=> L-erythro-4-Hydroxyglutamate + NADPH + H+ (R04445, EC 1.2.1.88). Catalysed by RHH-type transcriptional regulator, proline utilization regulon repressor / proline dehydrogenase / delta 1-pyrroline-5-carboxylate dehydrogenase: putA.
  L-erythro-4-Hydroxyglutamate <=> L-4-Hydroxyglutamate semialdehyde. L-erythro-4-Hydroxyglutamate + NADH + H+ <=> L-4-Hydroxyglutamate semialdehyde + NAD+ + H2O (R05051, EC 1.2.1.88). Catalysed by RHH-type transcriptional regulator, proline utilization regulon repressor / proline dehydrogenase / delta 1-pyrroline-5-carboxylate dehydrogenase: putA.
  Pyridoxine <=> Pyridoxine phosphate. ATP + Pyridoxine <=> ADP + Pyridoxine phosphate (R01909, EC 2.7.1.35). Catalysed by pyridoxine kinase: pdxY (MUG10_01820).
  Hydroxypyruvate <=> 2-Hydroxy-3-oxopropanoate (R01394, EC 5.3.1.22). Catalysed by hydroxypyruvate isomerase: MUG10_17345.
  Glycine <=> L-2-Amino-3-oxobutanoic acid. Acetyl-CoA + Glycine <=> CoA + L-2-Amino-3-oxobutanoic acid (R00371, EC 2.3.1.29). Catalysed by glycine C-acetyltransferase: kbl (MUG10_04985).
  Glycine <=> L-Threonine. L-Threonine <=> Glycine + Acetaldehyde (R00751, EC 4.1.2.48). Catalysed by threonine aldolase: MUG10_07885.
  L-Threonine <=> L-2-Amino-3-oxobutanoic acid. L-Threonine + NAD+ <=> L-2-Amino-3-oxobutanoic acid + NADH + H+ (R01465, EC 1.1.1.103). Catalysed by threonine 3-dehydrogenase: tdh (MUG10_04955).
  Pyruvate <=> (S)-Lactate. (S)-Lactate + 2 Ferricytochrome c <=> Pyruvate + 2 Ferrocytochrome c + 2 H+ (R00196, EC 1.1.2.3). Catalysed by L-lactate dehydrogenase (cytochrome): lldD (MUG10_09765), MUG10_21590.
  Acetate <=> Acetyl adenylate. ATP + Acetate <=> Diphosphate + Acetyl adenylate (R00316, EC 6.2.1.1). Catalysed by acetyl-CoA synthetase: acs.
  Acetyl adenylate <=> Acetyl-CoA. Acetyl adenylate + CoA <=> AMP + Acetyl-CoA (R00236, EC 6.2.1.1). Catalysed by acetyl-CoA synthetase: acs.
  Acetaldehyde <=> Acetate. Acetaldehyde + NAD+ + H2O <=> Acetate + NADH + H+ (R00710, EC 1.2.1.3). Catalysed by aldehyde dehydrogenase (NAD+): MUG10_05665.
  Acetyl phosphate <=> Acetate. Acetyl phosphate + H2O <=> Acetate + Orthophosphate (R00317, EC 3.6.1.7). Catalysed by acylphosphatase: MUG10_05380.
  Pyruvate <=> Acetyl-CoA. Pyruvate + CoA + NAD+ <=> Acetyl-CoA + CO2 + NADH + H+ (R00209, EC 1.2.1.104). Catalysed by pyruvate dehydrogenase E1 component: aceE (MUG10_07390); dihydrolipoyl dehydrogenase: lpdA; pyruvate dehydrogenase E2 component (dihydrolipoyllysine-residue acetyltransferase): MUG10_13625.
  Pyruvate <=> L-Cysteine. L-Cysteine + H2O <=> Hydrogen sulfide + Pyruvate + Ammonia (R00782, EC 4.4.1.1). Catalysed by cystathionine gamma-lyase: MUG10_13900.
  L-Cystine <=> Thiocysteine. L-Cystine + H2O <=> Pyruvate + Ammonia + Thiocysteine (R02408, EC 4.4.1.1). Catalysed by cystathionine gamma-lyase: MUG10_13900.
  D-Alanine <=> D-Alanyl-D-alanine. ATP + 2 D-Alanine <=> ADP + Orthophosphate + D-Alanyl-D-alanine (R01150, EC 6.3.2.4). Catalysed by D-alanine-D-alanine ligase: MUG10_06105, ddlA (MUG10_09120).
  Pyruvate <=> Mercaptopyruvate. Mercaptopyruvate + Thioredoxin <=> Hydrogen sulfide + Pyruvate + Thioredoxin disulfide (R03105, EC 2.8.1.2). Catalysed by thiosulfate/3-mercaptopyruvate sulfurtransferase: MUG10_01475.
  L-Cysteine <=> D-Cysteine (R00903, EC 5.1.1.10). Catalysed by amino-acid racemase: MUG10_22935.
  Pyruvate <=> Acetate. Pyruvate + Ubiquinone + H2O <=> Acetate + Ubiquinol + CO2 (R03145, EC 1.2.5.1). Catalysed by pyruvate dehydrogenase (quinone): poxB (MUG10_09200).
  Phosphoenolpyruvate <=> Pyruvate. Nucleoside triphosphate + Pyruvate <=> NDP + Phosphoenolpyruvate (R02320, EC 2.7.1.40). Catalysed by pyruvate kinase: pyk.
  2-Oxoglutarate <=> Succinyl-CoA. 2-Oxoglutarate + CoA + NAD+ <=> Succinyl-CoA + CO2 + NADH + H+ (R08549, EC 1.2.1.105). Catalysed by 2-oxoglutarate dehydrogenase E1 component: MUG10_01750; dihydrolipoyl dehydrogenase: lpdA; 2-oxoglutarate dehydrogenase E2 component (dihydrolipoamide succinyltransferase): sucB.
  L-Glutamine <=> D-Glutamine (R00579, EC 5.1.1.10). Catalysed by amino-acid racemase: MUG10_22935.
  5'-Methylthioadenosine <=> 5'-S-Methyl-5'-thioinosine. 5'-Methylthioadenosine + H2O <=> 5'-S-Methyl-5'-thioinosine + Ammonia (R09660, EC 3.5.4.31). Catalysed by 5-methylthioadenosine/S-adenosylhomocysteine deaminase: MUG10_19680.
  5'-S-Methyl-5'-thioinosine <=> S-Methyl-5-thio-D-ribose 1-phosphate. 5'-S-Methyl-5'-thioinosine + Orthophosphate <=> Hypoxanthine + S-Methyl-5-thio-D-ribose 1-phosphate (R09668, EC 2.4.2.44). Catalysed by 5'-methylthioinosine phosphorylase: MUG10_03070.
  Succinate semialdehyde <=> 2,4-Dihydroxyhept-2-enedioate. Succinate semialdehyde + Pyruvate <=> 2,4-Dihydroxyhept-2-enedioate (R01647, EC 4.1.2.52). Catalysed by 4-hydroxy-2-oxoheptanedioate aldolase: MUG10_15975.
  2-Methylprop-2-enoyl-CoA <=> (S)-3-Hydroxyisobutyryl-CoA. 2-Methylprop-2-enoyl-CoA + H2O <=> (S)-3-Hydroxyisobutyryl-CoA (R04224, EC 4.2.1.17). Catalysed by 3-hydroxyacyl-CoA dehydrogenase / enoyl-CoA hydratase / 3-hydroxybutyryl-CoA epimerase: MUG10_03160.
  (S)-3-Hydroxyisobutyrate <=> (S)-Methylmalonate semialdehyde. (S)-3-Hydroxyisobutyrate + NAD+ <=> (S)-Methylmalonate semialdehyde + NADH + H+ (R05066, EC 1.1.1.31). Catalysed by 3-hydroxyisobutyrate dehydrogenase: mmsB (MUG10_03175).
  (S)-Methylmalonate semialdehyde <=> Propanoyl-CoA. (S)-Methylmalonate semialdehyde + CoA + NAD+ <=> Propanoyl-CoA + CO2 + NADH + H+ (R00935, EC 1.2.1.27). Catalysed by malonate-semialdehyde dehydrogenase (acetylating) / methylmalonate-semialdehyde dehydrogenase: MUG10_03195.
  (S)-Methylmalonate semialdehyde <=> Methylmalonate. (S)-Methylmalonate semialdehyde + NAD+ + H2O <=> Methylmalonate + NADH + H+ (R03869, EC 1.2.1.3). Catalysed by aldehyde dehydrogenase (NAD+): MUG10_05665.
  (S)-Methylmalonate semialdehyde <=> L-3-Aminoisobutanoate. L-Alanine + (S)-Methylmalonate semialdehyde <=> Pyruvate + L-3-Aminoisobutanoate (R04187, EC 2.6.1.18). Catalysed by beta-alanine--pyruvate transaminase: MUG10_19245.
  2-Methylpropanoyl-CoA <=> [Dihydrolipoyllysine-residue (2-methylpropanoyl)transferase] S-(2-methylpropanoyl)dihydrolipoyllysine. 2-Methylpropanoyl-CoA + Enzyme N6-(dihydrolipoyl)lysine <=> CoA + [Dihydrolipoyllysine-residue (2-methylpropanoyl)transferase] S-(2-methylpropanoyl)dihydrolipoyllysine (R02662, EC 2.3.1.168). Catalysed by 2-oxoisovalerate dehydrogenase E2 component (dihydrolipoyl transacylase): MUG10_08050.
  (9Z,12Z,15Z)-Octadecatrienoic acid <=> Phosphatidylcholine. Phosphatidylcholine + H2O <=> 1-Acyl-sn-glycero-3-phosphocholine + (9Z,12Z,15Z)-Octadecatrienoic acid (R07859, EC 3.1.1.4). Catalysed by phospholipase A1/A2: MUG10_02350.
  (9Z,12Z,15Z)-Octadecatrienoic acid <=> Phosphatidylcholine. Phosphatidylcholine + H2O <=> 2-Acyl-sn-glycero-3-phosphocholine + (9Z,12Z,15Z)-Octadecatrienoic acid (R07860, EC 3.1.1.32). Catalysed by phospholipase A1/A2: MUG10_02350.
  D-Phenylalanine <=> Phenylpyruvate. D-Phenylalanine + H2O + Quinone <=> Phenylpyruvate + Ammonia + Hydroquinone (R01374, EC 1.4.5.1). Catalysed by D-amino-acid dehydrogenase: MUG10_13485, MUG10_18110.
  Phenylpyruvate <=> 2-Hydroxyphenylacetate. Phenylpyruvate + Oxygen <=> 2-Hydroxyphenylacetate + CO2 (R01372, EC 1.13.11.27). Catalysed by 4-hydroxyphenylpyruvate dioxygenase: hppD.
  2-Phenylacetamide <=> Phenylacetic acid. 2-Phenylacetamide + H2O <=> Phenylacetic acid + Ammonia (R02540, EC 3.5.1.4). Catalysed by amidase: MUG10_05055.
  3-Fumarylpyruvate <=> Fumarate + Pyruvate. 3-Fumarylpyruvate + H2O <=> Fumarate + Pyruvate (R01085, EC 3.7.1.20). Catalysed by fumarylpyruvate hydrolase: MUG10_15525.
  L-Phenylalanine <=> 2-Phenylacetamide. L-Phenylalanine + Oxygen <=> 2-Phenylacetamide + CO2 (R00698, EC 1.11.1.21). Catalysed by catalase-peroxidase: katG (MUG10_03280).
  L-Phenylalanine <=> L-Tyrosine. Tetrahydrobiopterin + L-Phenylalanine + Oxygen <=> Dihydrobiopterin + L-Tyrosine + H2O (R01795, EC 1.14.16.1). Catalysed by phenylalanine-4-hydroxylase: phhA (MUG10_09470).
  4-Hydroxyphenylglyoxylate <=> L-4-Hydroxyphenylglycine. 4-Hydroxyphenylglyoxylate + L-Tyrosine <=> L-4-Hydroxyphenylglycine + 3-(4-Hydroxyphenyl)pyruvate (R06626, EC 2.6.1.103). Catalysed by (S)-3,5-dihydroxyphenylglycine transaminase: MUG10_21485.
  Mandelonitrile <=> Prunasin. Prunasin + H2O <=> Mandelonitrile + D-Glucose (R02558, EC 3.2.1.21). Catalysed by beta-glucosidase: MUG10_00005, MUG10_02440, MUG10_11085, MUG10_12630, MUG10_16475.
  Prunasin <=> Amygdalin. Prunasin + D-Glucose <=> Amygdalin + H2O (R02985, EC 3.2.1.21). Catalysed by beta-glucosidase: MUG10_00005, MUG10_02440, MUG10_11085, MUG10_12630, MUG10_16475.
  Quercetin <=> Isoquercitrin. Isoquercitrin + H2O <=> Quercetin + beta-D-Glucose (R13065, EC 3.2.1.21). Catalysed by beta-glucosidase: MUG10_00005, MUG10_02440, MUG10_11085, MUG10_12630, MUG10_16475.
  Feruloyl-CoA <=> 4-Hydroxy-3-methoxyphenyl-beta-hydroxypropanoyl-CoA. Feruloyl-CoA + H2O <=> 4-Hydroxy-3-methoxyphenyl-beta-hydroxypropanoyl-CoA (R05772, EC 4.1.2.61). Catalysed by feruloyl-CoA hydratase/lyase: MUG10_05660.
  4-Hydroxy-3-methoxyphenyl-beta-hydroxypropanoyl-CoA <=> 4-Hydroxy-3-methoxy-benzaldehyde. 4-Hydroxy-3-methoxyphenyl-beta-hydroxypropanoyl-CoA <=> 4-Hydroxy-3-methoxy-benzaldehyde + Acetyl-CoA (R05773, EC 4.1.2.61). Catalysed by feruloyl-CoA hydratase/lyase: MUG10_05660.
  4-Coumaryl alcohol <=> p-Hydroxyphenyl lignin (R04007, EC 1.11.1.21). Catalysed by catalase-peroxidase: katG.
  Coniferyl alcohol <=> Guaiacyl lignin (R02596, EC 1.11.1.21). Catalysed by catalase-peroxidase: katG.
  Sinapyl alcohol <=> Syringyl lignin (R03919, EC 1.11.1.21). Catalysed by catalase-peroxidase: katG.
  Itaconate <=> Itaconyl-CoA. ATP + Itaconate + CoA <=> ADP + Orthophosphate + Itaconyl-CoA (R02404, EC 6.2.1.5). Catalysed by succinyl-CoA synthetase alpha subunit: sucD; succinyl-CoA synthetase beta subunit: sucC.
  D-Fructose 6-phosphate <=> D-Fructose 1,6-bisphosphate. Diphosphate + D-Fructose 6-phosphate <=> Orthophosphate + D-Fructose 1,6-bisphosphate (R00764, EC 2.7.1.90). Catalysed by ATP-dependent phosphofructokinase / diphosphate-dependent phosphofructokinase: MUG10_14785.
  D-Ribulose 5-phosphate <=> D-Ribulose. ATP + D-Ribulose <=> ADP + D-Ribulose 5-phosphate (R01526, EC 2.7.1.47). Catalysed by D-ribulokinase: MUG10_15015.
  GTP <=> GMP. GTP + H2O <=> GMP + Diphosphate (R00426, EC 3.6.1.9). Catalysed by nucleoside triphosphate diphosphatase: mazG.
  GTP <=> Guanosine 3'-diphosphate 5'-triphosphate. ATP + GTP <=> AMP + Guanosine 3'-diphosphate 5'-triphosphate (R00429, EC 2.7.6.5). Catalysed by GTP pyrophosphokinase: MUG10_16295.
  GDP <=> GTP. GTP + Pyruvate <=> GDP + Phosphoenolpyruvate (R00430, EC 2.7.1.40). Catalysed by pyruvate kinase: pyk.
  GTP <=> 3',5'-Cyclic GMP. GTP <=> 3',5'-Cyclic GMP + Diphosphate (R00434, EC 4.6.1.1). Catalysed by adenylate cyclase: MUG10_03100.
  Guanine <=> GMP. GMP + Diphosphate <=> Guanine + 5-Phospho-alpha-D-ribose 1-diphosphate (R01229, EC 2.4.2.8). Catalysed by hypoxanthine phosphoribosyltransferase: MUG10_03075.
  Xanthine <=> Xanthosine 5'-phosphate. Xanthosine 5'-phosphate + Diphosphate <=> Xanthine + 5-Phospho-alpha-D-ribose 1-diphosphate (R02142, EC 2.4.2.8). Catalysed by hypoxanthine phosphoribosyltransferase: MUG10_03075.
  Xanthosine 5'-phosphate <=> Xanthosine. Xanthosine 5'-phosphate + H2O <=> Xanthosine + Orthophosphate (R02719, EC 3.1.3.5). Catalysed by 5'-nucleotidase: MUG10_01430; 5'/3'-nucleotidase: surE.
  dGTP <=> dGMP. dGTP + H2O <=> dGMP + Diphosphate (R01855, EC 3.6.1.-). Catalysed by XTP/dITP diphosphohydrolase: rdgB (MUG10_14985).
  Deoxyguanosine <=> dGMP. dGMP + H2O <=> Deoxyguanosine + Orthophosphate (R01968, EC 3.1.3.5). Catalysed by 5'-nucleotidase: MUG10_01430; 5'/3'-nucleotidase: surE.
  Dihydrofolate <=> Folate. Dihydrofolate + NAD+ <=> Folate + NADH + H+ (R02235, EC 1.5.1.3). Catalysed by dihydrofolate reductase: MUG10_05770.
  Folate <=> Tetrahydrofolate. Tetrahydrofolate + 2 NAD+ <=> Folate + 2 NADH + 2 H+ (R00937, EC 1.5.1.3). Catalysed by dihydrofolate reductase: MUG10_05770.
  Tetrahydrofolate <=> 10-Formyltetrahydrofolate. 10-Formyltetrahydrofolate + H2O <=> Formate + Tetrahydrofolate (R00944, EC 3.5.1.10). Catalysed by formyltetrahydrofolate deformylase: purU (MUG10_08675).
  Folinic acid <=> 5,10-Methenyltetrahydrofolate. ATP + Folinic acid + H+ <=> ADP + Orthophosphate + 5,10-Methenyltetrahydrofolate (R02301, EC 6.3.3.2). Catalysed by 5-formyltetrahydrofolate cyclo-ligase: MUG10_14930.
  Tetrahydrofolate <=> 10-Formyltetrahydrofolate. L-Methionyl-tRNA + 10-Formyltetrahydrofolate <=> Tetrahydrofolate + N-Formylmethionyl-tRNA (R03940, EC 2.1.2.9). Catalysed by methionyl-tRNA formyltransferase: fmt (MUG10_12950).
  Tetrahydrofolate <=> 5,10-Methenyltetrahydrofolate. 5'-Phosphoribosylglycinamide + 5,10-Methenyltetrahydrofolate + H2O <=> 5'-Phosphoribosyl-N-formylglycinamide + Tetrahydrofolate (R04326, EC 2.1.2.2). Catalysed by phosphoribosylglycinamide formyltransferase 1: purN.
  Folate <=> Tetrahydrofolate. Tetrahydrofolate + 2 NADP+ <=> Folate + 2 NADPH + 2 H+ (R00940, EC 1.5.1.3). Catalysed by dihydrofolate reductase: MUG10_05770.
  Dihydrofolate <=> Folate. Dihydrofolate + NADP+ <=> Folate + NADPH + H+ (R02236, EC 1.5.1.3). Catalysed by dihydrofolate reductase: MUG10_05770.
  Thiosulfate <=> Sulfite. Thiosulfate + Cyanide ion <=> Sulfite + Thiocyanate (R01931, EC 2.8.1.1). Catalysed by thiosulfate/3-mercaptopyruvate sulfurtransferase: MUG10_01475.
  P1,P4-Bis(5'-adenosyl)tetraphosphate <=> ADP. P1,P4-Bis(5'-adenosyl)tetraphosphate + H2O <=> 2 ADP (R00125, EC 3.6.1.41). Catalysed by bis(5'-nucleosyl)-tetraphosphatase (symmetrical): MUG10_05765.
  AMP <=> Adenine. AMP + H2O <=> Adenine + D-Ribose 5-phosphate (R00182, EC 3.2.2.4). Catalysed by pyrimidine/purine-5'-nucleotide nucleosidase: ppnN (MUG10_18530).
  AMP <=> Adenosine. ATP + Adenosine <=> ADP + AMP (R00185, EC 2.7.1.20). Catalysed by adenosine kinase: MUG10_06885.
  Adenosine <=> Adenine. Adenosine + Orthophosphate <=> Adenine + alpha-D-Ribose 1-phosphate (R01561, EC 2.4.2.1). Catalysed by purine-nucleoside/S-methyl-5'-thioadenosine phosphorylase / adenosine deaminase: pgeF.
  AMP <=> Adenine. AMP + Diphosphate <=> Adenine + 5-Phospho-alpha-D-ribose 1-diphosphate (R00190, EC 2.4.2.7). Catalysed by adenine phosphoribosyltransferase: MUG10_19615.
  ATP <=> AMP. ATP + H2O <=> AMP + Diphosphate (R00087, EC 3.6.1.9). Catalysed by nucleoside triphosphate diphosphatase: mazG.
  ATP <=> 3',5'-Cyclic AMP. ATP <=> 3',5'-Cyclic AMP + Diphosphate (R00089, EC 4.6.1.1). Catalysed by adenylate cyclase: MUG10_03100.
  dATP <=> dADP. dATP + Pyruvate <=> dADP + Phosphoenolpyruvate (R01138, EC 2.7.1.40). Catalysed by pyruvate kinase: pyk.
  dADP <=> dAMP. ATP + dAMP <=> ADP + dADP (R01547, EC 2.7.4.3). Catalysed by adenylate kinase: MUG10_14790.
  dAMP <=> Deoxyadenosine. dAMP + H2O <=> Deoxyadenosine + Orthophosphate (R02088, EC 3.1.3.5). Catalysed by 5'-nucleotidase: MUG10_01430; 5'/3'-nucleotidase: surE.
  Deoxyadenosine <=> Deoxyinosine. Deoxyadenosine + H2O <=> Deoxyinosine + Ammonia (R02556, EC 3.5.4.4). Catalysed by adenosine deaminase: MUG10_08755.
  Methanesulfonic acid <=> Sulfite. Methanesulfonic acid + Reduced FMN + Oxygen <=> FMN + Sulfite + H2O + Formaldehyde (R10206, EC 1.14.14.34, 1.14.14.5). Catalysed by FMN reductase: msuE (MUG10_08630).
  L-Methionine <=> L-Methionine S-oxide. L-Methionine + Thioredoxin disulfide + H2O <=> L-Methionine S-oxide + Thioredoxin (R02025, EC 1.8.4.14). Catalysed by L-methionine (R)-S-oxide reductase: MUG10_13840.
  Cob(I)yrinate a,c diamide <=> Adenosyl cobyrinate a,c diamide. Cob(I)yrinate a,c diamide + ATP <=> Adenosyl cobyrinate a,c diamide + Triphosphate (R05220, EC 2.5.1.17). Catalysed by cob(I)alamin adenosyltransferase: MUG10_05730; cob(I)alamin adenosyltransferase: cobO.
  1-(5'-Phosphoribosyl)-5-amino-4-imidazolecarboxamide <=> 5-Amino-4-imidazolecarboxyamide. 1-(5'-Phosphoribosyl)-5-amino-4-imidazolecarboxamide + Diphosphate <=> 5-Amino-4-imidazolecarboxyamide + 5-Phospho-alpha-D-ribose 1-diphosphate (R04378, EC 2.4.2.7). Catalysed by adenine phosphoribosyltransferase: MUG10_19615.
  IMP <=> Hypoxanthine. IMP + Diphosphate <=> Hypoxanthine + 5-Phospho-alpha-D-ribose 1-diphosphate (R01132, EC 2.4.2.8). Catalysed by hypoxanthine phosphoribosyltransferase: MUG10_03075.
  Dimethylallyl diphosphate <=> tRNA containing 6-isopentenyladenosine. Dimethylallyl diphosphate + tRNA adenine <=> Diphosphate + tRNA containing 6-isopentenyladenosine (R01122, EC 2.5.1.75). Catalysed by tRNA dimethylallyltransferase: miaA (MUG10_00310).
  3-Methyl-2-oxobutanoic acid <=> L-Valine. L-Valine + Pyruvate <=> 3-Methyl-2-oxobutanoic acid + L-Alanine (R01215, EC 2.6.1.66). Catalysed by alanine-synthesizing transaminase: MUG10_14300.
  3-Methyl-2-oxobutanoic acid <=> L-Valine. L-Valine + H2O + NAD+ <=> 3-Methyl-2-oxobutanoic acid + Ammonia + NADH + H+ (R01434, EC 1.4.1.9). Catalysed by leucine dehydrogenase: MUG10_02995.
  3-Methyl-2-oxobutanoic acid <=> [Dihydrolipoyllysine-residue (2-methylpropanoyl)transferase] S-(2-methylpropanoyl)dihydrolipoyllysine. 3-Methyl-2-oxobutanoic acid + Enzyme N6-(lipoyl)lysine <=> [Dihydrolipoyllysine-residue (2-methylpropanoyl)transferase] S-(2-methylpropanoyl)dihydrolipoyllysine + CO2 (R01701, EC 1.2.4.4). Catalysed by 2-oxoisovalerate dehydrogenase E1 component subunit alpha: pdhA; 2-oxoisovalerate dehydrogenase E1 component subunit beta: MUG10_08040.
  2-Oxobutanoate <=> 2-(alpha-Hydroxypropyl)thiamine diphosphate. 2-Oxobutanoate + Thiamin diphosphate <=> 2-(alpha-Hydroxypropyl)thiamine diphosphate + CO2 (R10996, EC 1.2.4.4). Catalysed by 2-oxoisovalerate dehydrogenase E1 component subunit alpha: pdhA; 2-oxoisovalerate dehydrogenase E1 component subunit beta: MUG10_08040.
  2-(alpha-Hydroxypropyl)thiamine diphosphate <=> Enzyme N6-(S-propyldihydrolipoyl)lysine. 2-(alpha-Hydroxypropyl)thiamine diphosphate + Enzyme N6-(lipoyl)lysine <=> Enzyme N6-(S-propyldihydrolipoyl)lysine + Thiamin diphosphate (R10997, EC 1.2.4.4). Catalysed by 2-oxoisovalerate dehydrogenase E1 component subunit alpha: pdhA; 2-oxoisovalerate dehydrogenase E1 component subunit beta: MUG10_08040.
  (S)-3-Methyl-2-oxopentanoic acid <=> L-Isoleucine. L-Isoleucine + NAD+ + H2O <=> (S)-3-Methyl-2-oxopentanoic acid + Ammonia + NADH + H+ (R02196, EC 1.4.1.9). Catalysed by leucine dehydrogenase: MUG10_02995.
  (S)-3-Methyl-2-oxopentanoic acid <=> [Dihydrolipoyllysine-residue (2-methylpropanoyl)transferase] S-(2-methylbutanoyl)dihydrolipoyllysine. (S)-3-Methyl-2-oxopentanoic acid + Enzyme N6-(lipoyl)lysine <=> [Dihydrolipoyllysine-residue (2-methylpropanoyl)transferase] S-(2-methylbutanoyl)dihydrolipoyllysine + CO2 (R04225, EC 1.2.4.4). Catalysed by 2-oxoisovalerate dehydrogenase E1 component subunit alpha: pdhA; 2-oxoisovalerate dehydrogenase E1 component subunit beta: MUG10_08040.
  (S)-2-Methylbutanoyl-CoA <=> [Dihydrolipoyllysine-residue (2-methylpropanoyl)transferase] S-(2-methylbutanoyl)dihydrolipoyllysine. (S)-2-Methylbutanoyl-CoA + Enzyme N6-(dihydrolipoyl)lysine <=> CoA + [Dihydrolipoyllysine-residue (2-methylpropanoyl)transferase] S-(2-methylbutanoyl)dihydrolipoyllysine (R03174, EC 2.3.1.168). Catalysed by 2-oxoisovalerate dehydrogenase E2 component (dihydrolipoyl transacylase): MUG10_08050.
  D-Fructose <=> D-Fructose 6-phosphate. ATP + D-Fructose <=> ADP + D-Fructose 6-phosphate (R00760, EC 2.7.1.4). Catalysed by fructokinase: MUG10_01625.
  D-Fructose 1-phosphate <=> Glycerone phosphate. D-Fructose 1-phosphate <=> Glycerone phosphate + D-Glyceraldehyde (R02568, EC 4.1.2.13). Catalysed by fructose-bisphosphate aldolase, class I: MUG10_15365.
  D-Fructose 1-phosphate <=> D-Fructose 1,6-bisphosphate. ATP + D-Fructose 1-phosphate <=> ADP + D-Fructose 1,6-bisphosphate (R13203, EC 2.7.1.56). Catalysed by 1-phosphofructokinase: pfkB (MUG10_19150).
  D-Mannose <=> D-Mannose 6-phosphate. Protein N(pi)-phospho-L-histidine + D-Mannose <=> Protein histidine + D-Mannose 6-phosphate (R02630, EC 2.7.1.191). Catalysed by mannose PTS system EIIA component: MUG10_16975.
  D-Fructose <=> D-Fructose 1-phosphate. Protein N(pi)-phospho-L-histidine + D-Fructose <=> Protein histidine + D-Fructose 1-phosphate (R03232, EC 2.7.1.202). Catalysed by fructose PTS system EIIBC or EIIC component: MUG10_19145.
  alpha-D-Glucose <=> beta-D-Glucose (R01602, EC 5.1.3.3). Catalysed by aldose 1-epimerase: MUG10_03340.
  beta-D-Glucose <=> beta-D-Glucose 6-phosphate. ATP + beta-D-Glucose <=> ADP + beta-D-Glucose 6-phosphate (R01600, EC 2.7.1.2). Catalysed by glucokinase: MUG10_16510, glk.
  CTP <=> CMP. CTP + H2O <=> CMP + Diphosphate (R00515, EC 3.6.1.9, 3.6.1.-). Catalysed by nucleoside triphosphate diphosphatase: mazG; nucleoside triphosphate pyrophosphatase: MUG10_18005.
  CMP <=> Cytosine. CMP + H2O <=> Cytosine + D-Ribose 5-phosphate (R00510, EC 3.2.2.10). Catalysed by pyrimidine/purine-5'-nucleotide nucleosidase: ppnN.
  CMP <=> Cytidine. CMP + H2O <=> Cytidine + Orthophosphate (R00511, EC 3.1.3.5). Catalysed by 5'-nucleotidase: MUG10_01430; 5'/3'-nucleotidase: surE.
  Uracil <=> Cytosine. Cytosine + H2O <=> Uracil + Ammonia (R00974, EC 3.5.4.1). Catalysed by cytosine/creatinine deaminase: MUG10_06975.
  CDP <=> CMP. ATP + CMP <=> ADP + CDP (R00512, EC 2.7.4.25). Catalysed by CMP/dCMP kinase: cmk (MUG10_20080).
  dCTP <=> dUTP. dCTP + H2O <=> dUTP + Ammonia (R02325, EC 3.5.4.13). Catalysed by dCTP deaminase: dcd (MUG10_18165).
  dUDP <=> dUMP. ATP + dUMP <=> ADP + dUDP (R02098, EC 2.7.4.9). Catalysed by dTMP kinase: tmk.
  L-Serine <=> D-Serine (R00589, EC 5.1.1.10). Catalysed by amino-acid racemase: MUG10_22935.
  L-Serine <=> Dehydroalanine. L-Serine <=> Dehydroalanine + H2O (R00590, EC 4.3.1.17). Catalysed by L-serine dehydratase: MUG10_16670.
  L-Serine <=> L-Cysteine. L-Serine + Hydrogen sulfide <=> L-Cysteine + H2O (R00891, EC 4.2.1.22). Catalysed by cystathionine beta-synthase: MUG10_13895.
  L-Serine <=> 5,10-Methylenetetrahydromethanopterin. L-Serine + 5,6,7,8-Tetrahydromethanopterin <=> 5,10-Methylenetetrahydromethanopterin + Glycine + H2O (R09099, EC 2.1.2.1). Catalysed by glycine hydroxymethyltransferase: MUG10_06300.
  N-Acetyl-D-glucosamine <=> N-Acetyl-alpha-D-glucosamine 1-phosphate. N-Acetyl-D-glucosamine + ATP <=> N-Acetyl-alpha-D-glucosamine 1-phosphate + ADP (R08968, EC 2.7.1.162, 2.7.1.-). Catalysed by N-acetylmuramate 1-kinase: MUG10_17095.
  Chitobiose <=> N-Acetyl-D-glucosamine. Chitobiose + H2O <=> 2 N-Acetyl-D-glucosamine (R00022, EC 3.2.1.52). Catalysed by beta-N-acetylhexosaminidase: nagZ (MUG10_03080); hexosaminidase: MUG10_16485.
  Uroporphyrinogen I <=> Coproporphyrinogen I. Uroporphyrinogen I <=> Coproporphyrinogen I + 4 CO2 (R04972, EC 4.1.1.37). Catalysed by uroporphyrinogen decarboxylase: hemE.
  Heme <=> Heme O. Heme + H2O + trans,trans-Farnesyl diphosphate <=> Heme O + Diphosphate (R07411, EC 2.5.1.141). Catalysed by heme o synthase: cyoE (MUG10_12575).
  Heme O <=> Heme A. Heme O + H2O + 2 Acceptor <=> Heme A + 2 Reduced acceptor (R07412, EC 1.17.99.9). Catalysed by heme a synthase: MUG10_12570.
  L-Proline <=> Hydroxyproline. L-Proline + 2-Oxoglutarate + Oxygen <=> Hydroxyproline + Succinate + CO2 (R01252, EC 1.14.11.2). Catalysed by prolyl 4-hydroxylase: MUG10_06695.
  Hydroxyproline <=> L-1-Pyrroline-3-hydroxy-5-carboxylate. Hydroxyproline + NAD+ <=> L-1-Pyrroline-3-hydroxy-5-carboxylate + NADH + H+ (R03291, EC 1.5.1.2). Catalysed by pyrroline-5-carboxylate reductase: proC.
  Hydroxyproline <=> L-1-Pyrroline-3-hydroxy-5-carboxylate. Hydroxyproline + NADP+ <=> L-1-Pyrroline-3-hydroxy-5-carboxylate + NADPH + H+ (R03293, EC 1.5.1.2). Catalysed by pyrroline-5-carboxylate reductase: proC.
  alpha-D-Ribose 1-phosphate <=> D-Ribose 5-phosphate (R01057, EC 5.4.2.2). Catalysed by phosphomannomutase / phosphoglucomutase: MUG10_12415, MUG10_14025.
  UMP <=> UTP. UTP + H2O <=> UMP + Diphosphate (R00662, EC 3.6.1.9, 3.6.1.-). Catalysed by nucleoside triphosphate diphosphatase: mazG; nucleoside triphosphate pyrophosphatase: MUG10_18005; UTP pyrophosphatase: MUG10_02980.
  UMP <=> Uridine. UMP + H2O <=> Uridine + Orthophosphate (R00963, EC 3.1.3.5). Catalysed by 5'-nucleotidase: MUG10_01430; 5'/3'-nucleotidase: surE.
  UMP <=> Uracil. UMP + Diphosphate <=> Uracil + 5-Phospho-alpha-D-ribose 1-diphosphate (R00966, EC 2.4.2.9). Catalysed by uracil phosphoribosyltransferase: upp (MUG10_19050).
  UMP <=> Uracil. UMP + H2O <=> Uracil + D-Ribose 5-phosphate (R12955, EC 3.2.2.10). Catalysed by pyrimidine/purine-5'-nucleotide nucleosidase: ppnN.
  Riboflavin <=> FMN. FMN + H2O <=> Riboflavin + Orthophosphate (R00548, EC 3.1.3.102, 3.1.3.2). Catalysed by 4-phytase / acid phosphatase: MUG10_05930, MUG10_07485, MUG10_11530; acid phosphatase (class A): MUG10_10440; FMN hydrolase / 5-amino-6-(5-phospho-D-ribitylamino)uracil phosphatase: MUG10_12205.
  Thiamin diphosphate <=> Thiamin monophosphate. Thiamin diphosphate + H2O <=> Thiamin monophosphate + Orthophosphate (R00615, EC 3.6.1.-). Catalysed by ribosome biogenesis GTPase / thiamine phosphate phosphatase: rsgA.
  Thiamin diphosphate <=> Thiamin triphosphate. Thiamin diphosphate + ADP <=> Thiamin triphosphate + AMP (R11319, EC 2.7.4.3). Catalysed by adenylate kinase: MUG10_14790.
  1-Phosphatidyl-D-myo-inositol <=> Inositol 1-phosphate. 1-Phosphatidyl-D-myo-inositol + H2O <=> Inositol 1-phosphate + 1,2-Diacyl-sn-glycerol (R03332, EC 3.1.4.3). Catalysed by phospholipase C: MUG10_04945, MUG10_16055.
  Inositol 1-phosphate <=> myo-Inositol. Inositol 1-phosphate + H2O <=> myo-Inositol + Orthophosphate (R01185, EC 3.1.3.25). Catalysed by myo-inositol-1(or 4)-monophosphatase: MUG10_19645.

Name of this pathway: Metabolic pathways - Xanthomonas prunicola
KEGG pathway xpr01100
